One subsystem of RECON4_modified (SysBioChalmers/EnzymeConstrained_humanModels), a genome-scale metabolic model of an organism or community that the file does not name: 27 reactions and 28 genes.

1. Unspecific Monooxygenase, EC 1.14.14.1
   benzo[a]pyrene + H+ + NADPH + O2 -> H2O + NADP+ + Benzo[A]Pyrene-2,3-Oxide  (cytosol)

2. Microsomal Epoxide Hydrolase, EC 3.3.2.9
   H2O + Benzo[A]Pyrene-2,3-Oxide -> Benzo[A]Pyrene-2,3-Diol  (cytosol)
   Genes: EPHX2

3. Unspecific Monooxygenase, EC 1.14.14.1
   H+ + NADPH + O2 + benzo[a]pyrene -> H2O + NADP+ + Benzo[A]Pyrene-2,3-Oxide  (endoplasmic reticulum)
   Genes: CYP3A43 or CYP2D6 or CYP3A5 or CYP2C18 or CYP2E1 or CYP2J2 or CYP19A1 or CYP1B1 or CYP2C9 or CYP2C8 or CYP1A1 or CYP1A2 or CYP4B1 or CYP3A4 or CYP3A7 or CYP2S1 or CYP4F11 or CYP4Z1 or CYP4F12 or CYP4X1 or CYP4F8 or CYP2B6 or CYP2F1 or CYP2A13 or CYP2A7 or CYP2A6 or CYP2D6 or CYP2D6 or CYP2D6 or CYP2D6 or CYP2D6

4. Microsomal Epoxide Hydrolase, EC 3.3.2.9
   H2O + Benzo[A]Pyrene-2,3-Oxide -> Benzo[A]Pyrene-2,3-Diol  (endoplasmic reticulum)
   Genes: EPHX1

5. Microsomal Epoxide Hydrolase, EC 3.3.2.9
   H2O + Benzo[A]Pyrene-2,3-Oxide -> Benzo[A]Pyrene-2,3-Diol  (peroxisome)
   Genes: EPHX2

6. Microsomal Epoxide Hydrolase, EC 3.3.2.9
   benzo[a]pyrene-4,5-oxide + H2O -> 2 H+ + Benzo[A]Pyrene-4,5-Diol  (cytosol)
   Genes: EPHX2

7. Microsomal Epoxide Hydrolase, EC 3.3.2.9
   H2O + benzo[a]pyrene-4,5-oxide -> 2 H+ + Benzo[A]Pyrene-4,5-Diol  (endoplasmic reticulum)
   Genes: EPHX1

8. Microsomal Epoxide Hydrolase, EC 3.3.2.9
   H2O + benzo[a]pyrene-4,5-oxide -> 2 H+ + Benzo[A]Pyrene-4,5-Diol  (peroxisome)
   Genes: EPHX2

9. Microsomal Epoxide Hydrolase, EC 3.3.2.9
   benzo[a]pyrene-9,10-oxide + H2O -> 2 H+ + Benzo[A]Pyrene-9,10-Diol  (cytosol)
   Genes: EPHX2

10. Microsomal Epoxide Hydrolase, EC 3.3.2.9
   H2O + benzo[a]pyrene-9,10-oxide -> 2 H+ + Benzo[A]Pyrene-9,10-Diol  (endoplasmic reticulum)
   Genes: EPHX1

11. Microsomal Epoxide Hydrolase, EC 3.3.2.9
   H2O + benzo[a]pyrene-9,10-oxide -> 2 H+ + Benzo[A]Pyrene-9,10-Diol  (peroxisome)
   Genes: EPHX2

12. Unspecific Monooxygenase, EC 1.14.14.1
   7,12-dimethylbenz[a]anthracene + H+ + NADPH + O2 -> H2O + NADP+ + 7,12-Dimethylbenz[A]Anthracene-3,4-Oxide  (cytosol)

13. Microsomal Epoxide Hydrolase, EC 3.3.2.9
   H2O + 7,12-Dimethylbenz[A]Anthracene-3,4-Oxide -> 7,12-Dimethylbenz[A]Anthracene-3,4-Diol  (cytosol)
   Genes: EPHX2

14. Unspecific Monooxygenase, EC 1.14.14.1
   H+ + NADPH + O2 + 7,12-Dimethylbenz[A]Anthracene-3,4-Diol -> H2O + NADP+ + 7,12-Dimethylbenz[A]Anthracene-3,4-Diol-1,2-Epoxide  (cytosol)

15. Unspecific Monooxygenase, EC 1.14.14.1
   H+ + NADPH + O2 + 7,12-dimethylbenz[a]anthracene -> H2O + NADP+ + 7,12-Dimethylbenz[A]Anthracene-3,4-Oxide  (endoplasmic reticulum)
   Genes: CYP3A43 or CYP2D6 or CYP3A5 or CYP2C18 or CYP2E1 or CYP2J2 or CYP19A1 or CYP1B1 or CYP2C9 or CYP2C8 or CYP1A1 or CYP1A2 or CYP4B1 or CYP3A4 or CYP3A7 or CYP2S1 or CYP4F11 or CYP4Z1 or CYP4F12 or CYP4X1 or CYP4F8 or CYP2B6 or CYP2F1 or CYP2A13 or CYP2A7 or CYP2A6 or CYP2D6 or CYP2D6 or CYP2D6 or CYP2D6 or CYP2D6

16. Microsomal Epoxide Hydrolase, EC 3.3.2.9
   H2O + 7,12-Dimethylbenz[A]Anthracene-3,4-Oxide -> 7,12-Dimethylbenz[A]Anthracene-3,4-Diol  (endoplasmic reticulum)
   Genes: EPHX1

17. Unspecific Monooxygenase, EC 1.14.14.1
   H+ + NADPH + O2 + 7,12-Dimethylbenz[A]Anthracene-3,4-Diol -> H2O + NADP+ + 7,12-Dimethylbenz[A]Anthracene-3,4-Diol-1,2-Epoxide  (endoplasmic reticulum)
   Genes: CYP3A43 or CYP2D6 or CYP3A5 or CYP2C18 or CYP2E1 or CYP2J2 or CYP19A1 or CYP1B1 or CYP2C9 or CYP2C8 or CYP1A1 or CYP1A2 or CYP4B1 or CYP3A4 or CYP3A7 or CYP2S1 or CYP4F11 or CYP4Z1 or CYP4F12 or CYP4X1 or CYP4F8 or CYP2B6 or CYP2F1 or CYP2A13 or CYP2A7 or CYP2A6 or CYP2D6 or CYP2D6 or CYP2D6 or CYP2D6 or CYP2D6

18. Microsomal Epoxide Hydrolase, EC 3.3.2.9
   H2O + 7,12-Dimethylbenz[A]Anthracene-3,4-Oxide -> 7,12-Dimethylbenz[A]Anthracene-3,4-Diol  (peroxisome)
   Genes: EPHX2

19. Unspecific Monooxygenase, EC 1.14.14.1
   H+ + NADPH + O2 + Dibenzo[A,L]Pyrene -> H2O + NADP+ + Dibenzo[A,L]Pyrene-11,12-Epoxide  (cytosol)

20. Microsomal Epoxide Hydrolase, EC 3.3.2.9
   H2O + Dibenzo[A,L]Pyrene-11,12-Epoxide -> Dibenzo[A,L]Pyrene-11,12-Diol  (cytosol)
   Genes: EPHX2

21. Unspecific Monooxygenase, EC 1.14.14.1
   NADPH + O2 + Dibenzo[A,L]Pyrene-11,12-Diol -> H+ + H2O + NADP+ + Dibenzo[A,L]Pyrene-11,12-Diol-13,14-Epoxide  (cytosol)

22. Unspecific Monooxygenase, EC 1.14.14.1
   H+ + NADPH + O2 + Dibenzo[A,L]Pyrene -> H2O + NADP+ + Dibenzo[A,L]Pyrene-11,12-Epoxide  (endoplasmic reticulum)
   Genes: CYP3A43 or CYP2D6 or CYP3A5 or CYP2C18 or CYP2E1 or CYP2J2 or CYP19A1 or CYP1B1 or CYP2C9 or CYP2C8 or CYP1A1 or CYP1A2 or CYP4B1 or CYP3A4 or CYP3A7 or CYP2S1 or CYP4F11 or CYP4Z1 or CYP4F12 or CYP4X1 or CYP4F8 or CYP2B6 or CYP2F1 or CYP2A13 or CYP2A7 or CYP2A6 or CYP2D6 or CYP2D6 or CYP2D6 or CYP2D6 or CYP2D6

23. Microsomal Epoxide Hydrolase, EC 3.3.2.9
   H2O + Dibenzo[A,L]Pyrene-11,12-Epoxide -> Dibenzo[A,L]Pyrene-11,12-Diol  (endoplasmic reticulum)
   Genes: EPHX1

24. Unspecific Monooxygenase, EC 1.14.14.1
   NADPH + O2 + Dibenzo[A,L]Pyrene-11,12-Diol -> H+ + H2O + NADP+ + Dibenzo[A,L]Pyrene-11,12-Diol-13,14-Epoxide  (endoplasmic reticulum)
   Genes: CYP3A43 or CYP2D6 or CYP3A5 or CYP2C18 or CYP2E1 or CYP2J2 or CYP19A1 or CYP1B1 or CYP2C9 or CYP2C8 or CYP1A1 or CYP1A2 or CYP4B1 or CYP3A4 or CYP3A7 or CYP2S1 or CYP4F11 or CYP4Z1 or CYP4F12 or CYP4X1 or CYP4F8 or CYP2B6 or CYP2F1 or CYP2A13 or CYP2A7 or CYP2A6 or CYP2D6 or CYP2D6 or CYP2D6 or CYP2D6 or CYP2D6

25. Microsomal Epoxide Hydrolase, EC 3.3.2.9
   H2O + Dibenzo[A,L]Pyrene-11,12-Epoxide -> Dibenzo[A,L]Pyrene-11,12-Diol  (peroxisome)
   Genes: EPHX2

Boundary reactions, extracellular, both ways: lovastatin-hydroxyacid form; pitavastatin-M13.

Subsystem: Xenobiotics metabolism